# Degradation of aromatic compounds - Aphelocoma coerulescens (scrub jay)
KEGG pathway acoe01220
Organism: Aphelocoma coerulescens (scrub jay) (Eukaryotes > Animals > Birds > Passeriformes)
Genes are placed on KEGG's reference pathway by orthology. The organism may not use every step.
Only part of this genome's gene assignments is listed here.
Class: Pathway map

Microorganisms are known to be capable of degrading diverse chemical substances including man-made chemicals in the environment that are mostly aromatic compounds. This diagram illustrates combination patterns of reaction modules for biodegradation of aromatic compounds, consisting of three main types of ring dihydroxylation modules, followed by meta- or ortho-cleavage modules, together with an optional preprocessing module for converting methyl group to carboxyl group on the aromatic ring.

Reactions:
6-Hydroxyhexanoic acid => Adipate semialdehyde. 6-Hydroxyhexanoic acid + NADP+ <=> Adipate semialdehyde + NADPH + H+ (R05231, EC 1.1.1.2). Catalysed by alcohol dehydrogenase (NADP+): AKR1A1 (138114130).
1-Hydroxymethylnaphthalene => 1-Naphthaldehyde. 1-Hydroxymethylnaphthalene + NAD+ <=> 1-Naphthaldehyde + NADH + H+ (R06917, EC 1.1.1.1). Catalysed by S-(hydroxymethyl)glutathione dehydrogenase / alcohol dehydrogenase: 138109533.
(2-Naphthyl)methanol => 2-Naphthaldehyde. (2-Naphthyl)methanol + NAD+ <=> 2-Naphthaldehyde + NADH + H+ (R06927, EC 1.1.1.1). Catalysed by S-(hydroxymethyl)glutathione dehydrogenase / alcohol dehydrogenase: 138109533.
